Thiamine metabolism in Pseudomonas putida F1
Subsystem of AGORA2 Pseudomonas putida F1, a genome-scale metabolic model of Pseudomonas putida F1, version 2.01. It holds 13 reactions and 13 genes.
Reactions are grouped by the subsystem they have in other AGORA2 strains.

1. 4-amino-5-hydroxymethyl-2-methylpyrimidine synthetase
   5-amino-1-(5-phospho-D-ribosyl)imidazole + H2O => 4-Amino-5-hydroxymethyl-2-methylpyrimidine + glycolaldehyde + 0.5 O2 + phosphate  (cytoplasm)
   Genes: g.1033.peg.4880

2. hydroxymethylpyrimidine kinase (ATP), EC 2.7.1.49
   4-Amino-5-hydroxymethyl-2-methylpyrimidine + ATP => 4-Amino-2-methyl-5-phosphomethylpyrimidine + ADP + H+  (cytoplasm)
   Genes: 351746.4.peg.4601

3. phosphomethylpyrimidine kinase, EC 2.7.4.7
   4-Amino-2-methyl-5-phosphomethylpyrimidine + ATP => 2-Methyl-4-amino-5-hydroxymethylpyrimidine diphosphate + ADP  (cytoplasm)
   Genes: 351746.6.4721_18.peg

4. thiamine-phosphate diphosphorylase, EC 2.5.1.3
   2-Methyl-4-amino-5-hydroxymethylpyrimidine diphosphate + 4-Methyl-5-(2-phosphoethyl)-thiazole + H+ => Diphosphate + Thiamin monophosphate  (cytoplasm)
   Genes: 351746.4.peg.4602

5. thiamine-phosphate kinase, EC 2.7.4.16
   ATP + Thiamin monophosphate => ADP + Thiamine diphosphate  (cytoplasm)
   Genes: g.1033.peg.4039

6. Thiamine-phosphate diphosphorylase
   2-Methyl-4-amino-5-hydroxymethylpyrimidine diphosphate + 4-Methyl-5-[2-(phosphonooxy)ethyl]-1,3-thiazole-2-carboxylate + 2 H+ <=> CO2 + Diphosphate + Thiamin monophosphate  (cytoplasm)
   Genes: 351746.6.4722_5.peg

7. 4-amino-2-methyl-5-phosphomethylpyrimidine synthetase
   5-amino-1-(5-phospho-D-ribosyl)imidazole + H2O + NAD+ => 4-Amino-2-methyl-5-phosphomethylpyrimidine + 2 Formate + 3 H+ + NADH  (cytoplasm)
   Genes: 351746.4.peg.4741

8. 4-amino-2-methyl-5-phosphomethylpyrimidine synthetase
   5-amino-1-(5-phospho-D-ribosyl)imidazole + S-Adenosyl-L-methionine => 4-Amino-2-methyl-5-phosphomethylpyrimidine + carbon monoxide + 5-Deoxyadenosine + Formate + 2 H+ + L-methionine  (cytoplasm)
   Genes: 351746.6.4868_16.peg

9. Glycine oxidase, EC 1.4.3.19
   Glycine + O2 => Hydrogen peroxide + Iminoglycine  (cytoplasm)
   Genes: 351746.6.656.peg

10. Thiazole synthase
   1-deoxy-D-xylulose 5-phosphate + Iminoglycine + Thiocarboxy-[ThiS protein] <=> 2-[(2R,5Z)-2-Carboxy-4-methylthiazol-5(2H)-ylidene]ethyl phosphate + 2 H2O + H+ + [ThiS protein]  (cytoplasm)
   Genes: 351746.6.5050.peg

11. GLYO1
   Glycine + H2O + O2 => glyoxylate + Hydrogen peroxide + Ammonium  (cytoplasm)
   Genes: g.1033.peg.4299

12. tRNA uracil 4-sulfurtransferase
   Adenylyl-[ThiS protein] + S-sulfanylcysteine-[IscS protein] + NADPH <=> AMP + HS-[IscS protein] + NADP+ + Thiocarboxy-[ThiS protein]  (cytoplasm)
   Genes: 351746.6.4992_15.peg

13. thiazole phosphate synthesis
   ATP + L-cysteine + 1-deoxy-D-xylulose 5-phosphate + L-tyrosine => 4-Hydroxy-benzyl alcohol + 4-Methyl-5-(2-phosphoethyl)-thiazole + L-alanine + AMP + CO2 + H2O + H+ + Diphosphate  (cytoplasm)
   Genes: 351746.4.peg.4920